One subsystem of SRR9274619.asm1 (Gibbons-Lab/2021_microbiome_course_data), a genome-scale metabolic model of an organism or community that the file does not name: 5 reactions and 3 genes.
The model file names no subsystems; reactions are grouped by the subsystem or pathway that their identifiers have in BiGG, VMH, KEGG or MetaCyc, so a group may be only a fragment of its pathway.

1. D-arabinitol transport in via proton symporter
   D-Arabitol [extracellular space] + H+ [extracellular space] => D-Arabitol [cytosol] + H+ [cytosol]
   Genes: k141_19_71
   MetaNetX MNXR95189

2. D-arabitol dehydrogenase, EC 1.1.1.11
   D-Arabitol + Nicotinamide adenine dinucleotide <=> H+ + Nicotinamide adenine dinucleotide - reduced + D-Xylulose  (cytosol)
   Rhea 17921, 17922; KEGG R05604; MetaNetX MNXR95188

3. Arabinose reductase, EC 1.1.1.2, 1.1.1.21
   L-Arabinose + H+ + Nicotinamide adenine dinucleotide phosphate - reduced => L Arabinitol + Nicotinamide adenine dinucleotide phosphate  (cytosol)
   Genes: k141_20_196 or k141_7_8
   MetaNetX MNXR95911

4. Ribitol transport in via proton symporter
   H+ [extracellular space] + Ribitol [extracellular space] => H+ [cytosol] + Ribitol [cytosol]
   Genes: k141_19_71
   MetaNetX MNXR104121

5. Ribitol dehydrogenase, EC 1.1.1.56
   Nicotinamide adenine dinucleotide + Ribitol <=> H+ + Nicotinamide adenine dinucleotide - reduced + D-Ribulose  (cytosol)
   Rhea 20053, 20054; KEGG R01895; MetaNetX MNXR103437

Subsystem: Pentose and glucuronate interconversions